blankName (saracardoso/Metabolic_Models): Inositol phosphate metabolism
Organism: Homo sapiens
87 reactions and 108 genes.

1. MAR07654, EC 2.7.4.21
   5-pp-inspP5 + H2O => H+ + myo-inositol-hexakisphosphate + Pi  (nucleus)
   Genes: IP6K2 or PPIP5K2 or IP6K3 or PPIP5K1 or IP6K1 Closed in the default model.

2. MAR08800, EC 2.7.1.151
   1D-myo-inositol-1,3,4,6-tetrakisphosphate + ATP => 1D-myo-inositol-1,3,4,5,6-pentakisphosphate + ADP + H+  (nucleus)
   Genes: IPMK Closed in the default model.

3. MAR08836, EC 2.7.4.21
   1D-myo-inositol-bisdiphosphate-tetrakisphosphate + 2 H2O => 1D-myo-inositol-1,3,4,5,6-pentakisphosphate + H+ + Pi + PPi  (nucleus)
   Genes: IP6K2 or PPIP5K2 or IP6K3 or PPIP5K1 or IP6K1 Closed in the default model.

4. MAR00663, EC 3.1.4.11
   H2O + PI pool => 1,2-diacylglycerol-LD-PI pool + H+ + inositol-1-phosphate  (cytosol)
   Genes: PLCB4 or PLCH1 or PLCD4 or PLCL1 or PLCG1 or PLCB2 or PLCE1 or PLCZ1 or PLCH2 or PLCB3 or PLCL2 or PLCD3 or PLCB1 or PLCD1 or PLCG2 or PLCXD2
   Evidence: PMID 11509606, 7356635 Closed in the default model.

5. MAR04308, EC 5.5.1.4
   inositol-1-phosphate => glucose-6-phosphate  (cytosol)
   Genes: ISYNA1
   Evidence: PMID 12941308

6. MAR06572, EC 5.5.1.4
   glucose-6-phosphate => 1D-myo-inositol-3-phosphate  (cytosol)
   Genes: ISYNA1

7. MAR06571, EC 3.1.3.25
   1D-myo-inositol-3-phosphate + H2O => inositol + Pi  (cytosol)
   Genes: BPNT2 or IMPA1 or IMPA2

8. MAR06539, EC 1.13.99.1
   inositol + O2 => glucuronate + H+ + H2O  (cytosol)
   Genes: MIOX
   Evidence: PMID 15504367, 2226462, 6822903 Closed in the default model.

9. MAR06540, EC 3.1.3.25
   H2O + inositol-1-phosphate => inositol + Pi  (cytosol)
   Genes: BPNT2 or IMPA1 or IMPA2
   Evidence: PMID 1319157, 2829849, 2906139, 2999094 Closed in the default model.

10. MAR06542, EC 2.7.1.137
   ATP + PI pool => 1-phosphatidyl-1D-myo-inositol-3-phosphate + ADP + H+  (cytosol)
   Genes: PIK3C3

11. MAR06543, EC 3.1.3.64
   1-phosphatidyl-1D-myo-inositol-3-phosphate + H2O => PI pool + Pi  (cytosol)
   Genes: MTMR12 or MTM1
   Evidence: PMID 7556092

12. MAR06546, EC 2.7.1.67
   ATP + PI pool => 1-phosphatidyl-1D-myo-inositol-4-phosphate + ADP + H+  (cytosol)
   Genes: PI4K2B or PI4KB or PI4K2A or PI4KA
   Evidence: PMID 7556092

13. MAR06547, EC 3.1.3.-
   1-phosphatidyl-1D-myo-inositol-4-phosphate + H2O => PI pool + Pi  (cytosol)
   Genes: MTMR7 or PHPT1 or MTMR1 or MTMR2 or MTMR8 or TNS2 or NT5DC3 or FIG4 or PLPPR5 or NT5C or SGPP1 or CTDSPL2 or PTPRQ or MTMR6 or DUSP11 or PTPDC1 or PLPP7 or SGPP2 or MTMR14 or INPPL1 or PMPCA or INPP5F or NT5M or PLPP6 or SACM1L or MDP1
   Evidence: PMID 7556092 Closed in the default model.

14. MAR06579, EC 2.7.1.68
   ATP + PI pool => 1-phosphatidyl-1D-myo-inositol-5-phosphate + ADP + H+  (cytosol)
   Genes: PIP5K1B or PIP5K1A or PIP5KL1 or PIP5K1C
   Evidence: PMID 9211928, 10231032, 11493657, 10358929

15. MAR06554, EC 2.7.1.149
   1-phosphatidyl-1D-myo-inositol-5-phosphate + ATP => ADP + H+ + phosphatidylinositol-4,5-bisphosphate  (cytosol)
   Genes: PIP4K2A or PIP4K2C or PIP4K2B
   Evidence: PMID 9356448, 7567999, 11756679, 9295334, 7567999, 11756679, 9356448, 7556092 Closed in the default model.

16. MAR06552, EC 3.1.3.36
   H2O + phosphatidylinositol-4,5-bisphosphate => 1-phosphatidyl-1D-myo-inositol-4-phosphate + Pi  (cytosol)
   Genes: SYNJ2 or OCRL or INPP5E or SYNJ1 or INPP5B Closed in the default model.

17. MAR06548, EC 2.7.1.154
   1-phosphatidyl-1D-myo-inositol-4-phosphate + ATP => 1-phosphatidyl-1D-myo-inositol-3,4-bisphosphate + ADP + H+  (cytosol)
   Genes: (PIK3C2A and PIK3C2B) or PIK3C2G or PIK3R5 Closed in the default model.

18. MAR06549, EC 3.1.3.66
   1-phosphatidyl-1D-myo-inositol-3,4-bisphosphate + H2O => 1-phosphatidyl-1D-myo-inositol-3-phosphate + Pi  (cytosol)
   Genes: INPP4A or INPP4B

19. MAR06544, EC 2.7.1.150
   1-phosphatidyl-1D-myo-inositol-3-phosphate + ATP => 1-phosphatidyl-myo-inositol-3,5-bisphosphate + ADP + H+  (cytosol)
   Genes: PIKFYVE
   Evidence: PMID 9211928, 10231032, 11493657, 10358929

20. MAR06545, EC 3.1.3.-
   1-phosphatidyl-myo-inositol-3,5-bisphosphate + H2O => 1-phosphatidyl-1D-myo-inositol-3-phosphate + Pi  (cytosol)
   Genes: MTMR7 or PHPT1 or MTMR1 or MTMR2 or MTMR8 or TNS2 or NT5DC3 or FIG4 or PLPPR5 or NT5C or SGPP1 or CTDSPL2 or PTPRQ or MTMR6 or DUSP11 or PTPDC1 or PLPP7 or SGPP2 or MTMR14 or INPPL1 or PMPCA or INPP5F or ASB12 or NT5M or PLPP6 or SACM1L or MDP1

21. MAR08813, EC 2.7.1.68
   1-phosphatidyl-1D-myo-inositol-3-phosphate + ATP => 1-phosphatidyl-1D-myo-inositol-3,4-bisphosphate + ADP + H+  (cytosol)
   Genes: PIP5K1B or PIP5K1A or PIP5KL1 or PIP5K1C

22. MAR06550, EC 3.1.3.67
   1-phosphatidyl-1D-myo-inositol-3,4-bisphosphate + H2O => 1-phosphatidyl-1D-myo-inositol-4-phosphate + Pi  (cytosol)
   Genes: TPTE2 or PTEN Closed in the default model.

23. MAR06551, EC 2.7.1.68
   1-phosphatidyl-1D-myo-inositol-4-phosphate + ATP => ADP + H+ + phosphatidylinositol-4,5-bisphosphate  (cytosol)
   Genes: PIP5K1B or PIP5K1A or PIP5KL1 or PIP5K1C

24. MAR06553, EC 3.1.3.78
   H2O + phosphatidylinositol-4,5-bisphosphate => 1-phosphatidyl-1D-myo-inositol-5-phosphate + Pi  (cytosol)
   Genes: PIP4P2 or PIP4P1 Closed in the default model.

25. MAR06583, EC 3.1.3.67
   1-phosphatidyl-1D-myo-inositol-5-phosphate + H2O => PI pool + Pi  (cytosol)
   Genes: TPTE2 or PTEN
   Evidence: PMID 7556092, 9367831 Closed in the default model.

26. MAR06587, EC 2.7.1.137
   1-phosphatidyl-1D-myo-inositol-5-phosphate + ATP => 1-phosphatidyl-myo-inositol-3,5-bisphosphate + ADP + H+  (cytosol)
   Genes: PIK3C3
   Evidence: PMID 9211928, 9043658, 11493657, 10358929

27. MAR08824, EC 2.7.1.137
   1-phosphatidyl-1D-myo-inositol-5-phosphate + ATP => ADP + H+ + phosphatidylinositol-3,5-bisphosphate  (cytosol)
   Genes: PIK3C3

28. MAR06591, EC 3.1.3.-
   H2O + phosphatidylinositol-3,5-bisphosphate => 1-phosphatidyl-1D-myo-inositol-5-phosphate + Pi  (cytosol)
   Genes: MTMR7 or PHPT1 or MTMR1 or MTMR2 or MTMR8 or TNS2 or NT5DC3 or FIG4 or PLPPR5 or NT5C or SGPP1 or CTDSPL2 or PTPRQ or MTMR6 or DUSP11 or PTPDC1 or PLPP7 or SGPP2 or MTMR14 or INPPL1 or PMPCA or INPP5F or NT5M or PLPP6 or SACM1L or MDP1
   Evidence: PMID 7556092

29. MAR06595, EC 2.7.1.68
   ATP + phosphatidylinositol-3,5-bisphosphate => ADP + H+ + phosphatidylinositol-3,4,5-trisphosphate  (cytosol)
   Genes: PIP5K1B or PIP5K1A or PIP5KL1 or PIP5K1C
   Evidence: PMID 9211928, 10231032, 11493657, 10358929 Closed in the default model.

30. MAR06556, EC 3.1.3.67
   H2O + phosphatidylinositol-3,4,5-trisphosphate => phosphatidylinositol-4,5-bisphosphate + Pi  (cytosol)
   Genes: TPTE2 or PTEN Closed in the default model.

31. MAR06555, EC 2.7.1.153
   ATP + phosphatidylinositol-4,5-bisphosphate => ADP + H+ + phosphatidylinositol-3,4,5-trisphosphate  (cytosol)
   Genes: (PIK3CA and PIK3R1) or PIK3CB or PIK3R2 or PIK3CG or PIK3R3 or HCST or PIK3R5 or PIK3CD or PIK3R6 Closed in the default model.

32. MAR06557, EC 3.1.3.-
   H2O + phosphatidylinositol-3,4,5-trisphosphate => 1-phosphatidyl-1D-myo-inositol-3,4-bisphosphate + Pi  (cytosol)
   Genes: MTMR7 or PHPT1 or MTMR1 or MTMR2 or MTMR8 or TNS2 or NT5DC3 or FIG4 or PLPPR5 or NT5C or SGPP1 or CTDSPL2 or PTPRQ or MTMR6 or DUSP11 or PTPDC1 or PLPP7 or SGPP2 or MTMR14 or INPPL1 or PMPCA or INPP5F or ASB12 or NT5M or PLPP6 or SACM1L or MDP1
   Evidence: PMID 7556092 Closed in the default model.

33. MAR06592, EC 2.7.1.68
   1-phosphatidyl-1D-myo-inositol-3,4-bisphosphate + ATP => ADP + H+ + phosphatidylinositol-3,4,5-trisphosphate  (cytosol)
   Genes: PIP5K1B or PIP5K1A or PIP5KL1 or PIP5K1C
   Evidence: PMID 9211928, 10231032, 11493657, 10358929 Closed in the default model.

34. MAR06558, EC 3.1.3.67
   H2O + phosphatidylinositol-3,4,5-trisphosphate => phosphatidylinositol-3,5-bisphosphate + Pi  (cytosol)
   Genes: TPTE2 or PTEN
   Evidence: PMID 7556092 Closed in the default model.

35. MAR06559, EC 3.1.4.11
   H2O + phosphatidylinositol-4,5-bisphosphate => 1,2-diacylglycerol-LD-PI pool + D-myo-inositol-1,4,5-trisphosphate + H+  (cytosol)
   Genes: PLCB4 or PLCH1 or PLCD4 or PLCL1 or PLCG1 or PLCB2 or PLCE1 or PLCZ1 or PLCH2 or PLCB3 or PLCL2 or PLCD3 or PLCB1 or PLCD1 or PLCG2 or PLCXD2

36. MAR06560, EC 3.1.3.56
   D-myo-inositol-1,4,5-trisphosphate + H2O => 1D-myo-inositol-1,4-bisphosphate + Pi  (cytosol)
   Genes: INPP5A or INPP5K or INPP5J Closed in the default model.

37. MAR06561, EC 3.1.3.57
   1D-myo-inositol-1,4-bisphosphate + H2O => 1D-myo-inositol-4-phosphate + Pi  (cytosol)
   Genes: INPP1 Closed in the default model.

38. MAR06562, EC 3.1.3.25
   1D-myo-inositol-4-phosphate + H2O => inositol + Pi  (cytosol)
   Genes: BPNT2 or IMPA1 or IMPA2 Closed in the default model.

39. MAR08806
   1D-myo-inositol-1,4-bisphosphate + H2O => inositol-1-phosphate + Pi  (cytosol)

40. MAR06563, EC 2.7.1.127
   ATP + D-myo-inositol-1,4,5-trisphosphate => 1D-myo-inositol-1,3,4,5-tetrakisphosphate + ADP + H+  (cytosol)
   Genes: ITPKC or ITPKA or ITPKB

41. MAR06564, EC 3.1.3.62
   1D-myo-inositol-1,3,4,5-tetrakisphosphate + H2O => D-myo-inositol-1,4,5-trisphosphate + Pi  (cytosol)
   Genes: MINPP1 Closed in the default model.

42. MAR06573, EC 2.7.1.151
   ATP + D-myo-inositol-1,4,5-trisphosphate => 1D-myo-inositol-1,4,5,6-tetrakisphosphate + ADP + H+  (cytosol)
   Genes: IPMK Closed in the default model.

43. MAR06574, EC 2.7.1.151
   1D-myo-inositol-1,4,5,6-tetrakisphosphate + ATP => 1D-myo-inositol-1,3,4,5,6-pentakisphosphate + ADP + H+  (cytosol)
   Genes: IPMK Closed in the default model.

44. MAR06576, EC 2.7.1.158
   1D-myo-inositol-1,3,4,5,6-pentakisphosphate + ATP => ADP + H+ + myo-inositol-hexakisphosphate  (cytosol)
   Genes: IPPK

45. MAR07652, EC 2.7.4.21
   ATP + myo-inositol-hexakisphosphate => 5-pp-inspP5 + ADP  (cytosol)
   Genes: IP6K2 or PPIP5K2 or IP6K3 or PPIP5K1 or IP6K1

46. MAR07655, EC 3.6.1.52
   5-pp-inspP5 + H2O => H+ + myo-inositol-hexakisphosphate + Pi  (cytosol)
   Genes: NUDT10 or NUDT4 or NUDT11 or NUDT3 Closed in the default model.

47. MAR07656, EC 2.7.4.24
   5-pp-inspP5 + ATP => 1D-myo-inositol-bisdiphosphate-tetrakisphosphate + ADP  (cytosol)
   Genes: PPIP5K2 or PPIP5K1

48. MAR08835, EC 2.7.4.21
   1D-myo-inositol-bisdiphosphate-tetrakisphosphate + 2 H2O => 1D-myo-inositol-1,3,4,5,6-pentakisphosphate + H+ + Pi + PPi  (cytosol)
   Genes: IP6K2 or PPIP5K2 or IP6K3 or PPIP5K1 or IP6K1

49. MAR10067
   1D-myo-inositol-1,3,4,5,6-pentakisphosphate + H2O => 1D-myo-inositol-1,4,5,6-tetrakisphosphate + Pi  (cytosol)
   Genes: IPMK

50. MAR10068
   1D-myo-inositol-1,4,5,6-tetrakisphosphate + H2O => D-myo-inositol-1,4,5-trisphosphate + Pi  (cytosol)

51. MAR06565, EC 3.1.3.56, 3.1.3.86
   1D-myo-inositol-1,3,4,5-tetrakisphosphate + H2O => 1D-myo-inositol-1,3,4-trisphosphate + Pi  (cytosol)
   Genes: INPP5A or INPP5K or INPP5D or INPP5J

52. MAR06566, EC 2.7.1.159
   1D-myo-inositol-1,3,4-trisphosphate + ATP => 1D-myo-inositol-1,3,4,5-tetrakisphosphate + ADP + H+  (cytosol)
   Genes: ITPK1

53. MAR06567, EC 2.7.1.159
   1D-myo-inositol-1,3,4-trisphosphate + ATP => 1D-myo-inositol-1,3,4,6-tetrakisphosphate + ADP + H+  (cytosol)
   Genes: ITPK1

54. MAR06568, EC 2.7.1.140
   1D-myo-inositol-1,3,4,6-tetrakisphosphate + ATP => 1D-myo-inositol-1,3,4,5,6-pentakisphosphate + ADP + H+  (cytosol)
   Genes: IPMK

55. MAR06569, EC 3.1.3.57
   1D-myo-inositol-1,3,4-trisphosphate + H2O => 1D-myo-inositol-3,4-bisphosphate + Pi  (cytosol)
   Genes: INPP1

56. MAR06570, EC 3.1.3.66
   1D-myo-inositol-3,4-bisphosphate + H2O => 1D-myo-inositol-3-phosphate + Pi  (cytosol)
   Genes: INPP4A or INPP4B

57. MAR08801
   1D-myo-inositol-1,3,4-trisphosphate + H2O => inositol-1,3-bisphosphate + Pi  (cytosol)

58. MAR08802
   H2O + inositol-1,3-bisphosphate => inositol-1-phosphate + Pi  (cytosol)
   Genes: MTM1

59. MAR08822, EC 3.1.4.11
   1-phosphatidyl-1D-myo-inositol-4-phosphate + H2O => 1,2-diacylglycerol-LD-PI pool + 1D-myo-inositol-1,4-bisphosphate + H+  (cytosol)
   Genes: PLCB4 or PLCH1 or PLCD4 or PLCL1 or PLCG1 or PLCB2 or PLCE1 or PLCZ1 or PLCH2 or PLCB3 or PLCL2 or PLCD3 or PLCB1 or PLCD1 or PLCG2 or PLCXD2 Closed in the default model.

60. MAR08815, EC 2.7.1.68
   1-phosphatidyl-1D-myo-inositol-3-phosphate + ATP => ADP + H+ + phosphatidylinositol-3,5-bisphosphate  (cytosol)
   Genes: PIP5K1B or PIP5K1A or PIP5KL1 or PIP5K1C Closed in the default model.

61. MAR06580, EC 2.7.1.68
   ATP + PI pool => 1-phosphatidyl-1D-myo-inositol-5-phosphate + ADP + H+  (Golgi apparatus)
   Genes: PIP5K1B or PIP5K1A or PIP5KL1 or PIP5K1C
   Evidence: PMID 9211928, 10231032, 11493657, 10358929 Closed in the default model.

62. MAR06584, EC 3.1.3.67
   1-phosphatidyl-1D-myo-inositol-5-phosphate + H2O => PI pool + Pi  (Golgi apparatus)
   Genes: TPTE2 or PTEN
   Evidence: PMID 7556092, 9367831 Closed in the default model.

63. MAR06581, EC 2.7.1.68
   ATP + PI pool => 1-phosphatidyl-1D-myo-inositol-5-phosphate + ADP + H+  (endoplasmic reticulum)
   Genes: PIP5K1B or PIP5K1A or PIP5KL1 or PIP5K1C
   Evidence: PMID 9211928, 10231032, 11493657, 10358929 Closed in the default model.

64. MAR06585, EC 3.1.3.67
   1-phosphatidyl-1D-myo-inositol-5-phosphate + H2O => PI pool + Pi  (endoplasmic reticulum)
   Genes: TPTE2 or PTEN
   Evidence: PMID 7556092, 9367831 Closed in the default model.

65. MAR08799, EC 2.7.1.151
   1D-myo-inositol-1,3,4,5-tetrakisphosphate + ATP => 1D-myo-inositol-1,3,4,5,6-pentakisphosphate + ADP + H+  (nucleus)
   Genes: IPMK Closed in the default model.

66. MAR08803, EC 2.7.1.151
   1D-myo-inositol-1,4,5,6-tetrakisphosphate + ATP => 1D-myo-inositol-1,3,4,5,6-pentakisphosphate + ADP + H+  (nucleus)
   Genes: IPMK Closed in the default model.

67. MAR08804, EC 2.7.1.151
   ATP + D-myo-inositol-1,4,5-trisphosphate => 1D-myo-inositol-1,4,5,6-tetrakisphosphate + ADP + H+  (nucleus)
   Genes: IPMK Closed in the default model.

68. MAR08805, EC 2.7.1.151
   ATP + D-myo-inositol-1,4,5-trisphosphate => 1D-myo-inositol-1,3,4,5-tetrakisphosphate + ADP + H+  (nucleus)
   Genes: IPMK Closed in the default model.

69. MAR08807, EC 3.1.3.67
   H2O + phosphatidylinositol-3,4,5-trisphosphate => phosphatidylinositol-4,5-bisphosphate + Pi  (nucleus)
   Genes: PTEN Closed in the default model.

70. MAR08816
   ATP + phosphatidylinositol-4,5-bisphosphate => ADP + H+ + phosphatidylinositol-3,4,5-trisphosphate  (nucleus)
   Genes: PIK3CB or PIK3CG or PIK3CA or PIK3CD

71. MAR08808
   H2O + phosphatidylinositol-3,4,5-trisphosphate => 1-phosphatidyl-1D-myo-inositol-3,4-bisphosphate + Pi  (nucleus)
   Genes: INPPL1 or INPP5D

72. MAR08809
   1-phosphatidyl-1D-myo-inositol-3,4-bisphosphate + H2O => 1-phosphatidyl-1D-myo-inositol-4-phosphate + Pi  (nucleus)
   Genes: MTM1

73. MAR08819
   1-phosphatidyl-1D-myo-inositol-4-phosphate + ATP => 1-phosphatidyl-1D-myo-inositol-3,4-bisphosphate + ADP + H+  (nucleus)
   Genes: (PIK3C2A and PIK3C2B) or PIK3C2G Closed in the default model.

74. MAR08810
   1-phosphatidyl-1D-myo-inositol-3,4-bisphosphate + H2O => 1-phosphatidyl-1D-myo-inositol-3-phosphate + Pi  (nucleus)
   Genes: INPP4A or INPP4B

75. MAR08812
   1-phosphatidyl-1D-myo-inositol-3-phosphate + H2O => PI pool + Pi  (nucleus)
   Genes: MTM1

76. MAR08829
   ATP + PI pool => 1-phosphatidyl-1D-myo-inositol-3-phosphate + ADP + H+  (nucleus)
   Genes: PIK3C3

77. MAR08814
   1-phosphatidyl-1D-myo-inositol-3-phosphate + ATP => 1-phosphatidyl-1D-myo-inositol-3,4-bisphosphate + ADP + H+  (nucleus)
   Genes: PIP5K1B or PIP5K1A or PIP5KL1 or PIP5K1C

78. MAR08811
   1-phosphatidyl-1D-myo-inositol-3,4-bisphosphate + ATP => ADP + H+ + phosphatidylinositol-3,4,5-trisphosphate  (nucleus)
   Genes: PIP5K1B or PIP5K1A or PIP5KL1 or PIP5K1C Closed in the default model.

79. MAR08830
   ATP + PI pool => 1-phosphatidyl-1D-myo-inositol-4-phosphate + ADP + H+  (nucleus)
   Genes: PI4K2B or PI4KB or PI4K2A or PI4KA Closed in the default model.

80. MAR08820
   1-phosphatidyl-1D-myo-inositol-4-phosphate + H2O => PI pool + Pi  (nucleus) Closed in the default model.

81. MAR08831
   ATP + PI pool => 1-phosphatidyl-1D-myo-inositol-5-phosphate + ADP + H+  (nucleus)
   Genes: PIP5K1B or PIP5K1A or PIP5KL1 or PIP5K1C

82. MAR08826
   1-phosphatidyl-1D-myo-inositol-5-phosphate + ATP => ADP + H+ + phosphatidylinositol-4,5-bisphosphate  (nucleus)
   Genes: PIP4K2A or PIP4K2C or PIP4K2B Closed in the default model.

83. MAR08817
   H2O + phosphatidylinositol-4,5-bisphosphate => 1-phosphatidyl-1D-myo-inositol-4-phosphate + Pi  (nucleus)
   Genes: SYNJ2 or OCRL or INPP5E or SYNJ1 or INPP5B Closed in the default model.

84. MAR08821
   1-phosphatidyl-1D-myo-inositol-4-phosphate + ATP => ADP + H+ + phosphatidylinositol-4,5-bisphosphate  (nucleus)
   Genes: PIP5K1B or PIP5K1A or PIP5KL1 or PIP5K1C Closed in the default model.

85. MAR08818, EC 3.1.4.11
   H2O + phosphatidylinositol-4,5-bisphosphate => D-myo-inositol-1,4,5-trisphosphate + H+ + 1,2-diacylglycerol-LD-PI pool  (nucleus)
   Genes: PLCB4 or PLCD4 or PLCG1 or PLCB2 or PLCE1 or PLCZ1 or PLCB3 or PLCD3 or PLCB1 or PLCD1 or PLCG2 Closed in the default model.

86. MAR08823, EC 3.1.4.11
   1-phosphatidyl-1D-myo-inositol-4-phosphate + H2O => 1D-myo-inositol-1,4-bisphosphate + H+ + 1,2-diacylglycerol-LD-PI pool  (nucleus)
   Genes: PLCB1

87. MAR08833, EC 3.1.4.11
   H2O + PI pool => H+ + inositol-1-phosphate + 1,2-diacylglycerol-LD-PI pool  (nucleus)
   Genes: PLCB1

Genes: PLCB4, PLCH1, PLCD4, PLCL1, PLCG1, PLCB2, PLCE1, PLCZ1, PLCH2, PLCB3, PLCL2, PLCD3, PLCB1, PLCD1, PLCG2, PLCXD2, ISYNA1, MIOX, BPNT2, IMPA1, IMPA2, PIK3C3, MTMR12, MTM1, PIKFYVE, MTMR7, PHPT1, MTMR1, MTMR2, MTMR8, TNS2, NT5DC3, FIG4, PLPPR5, NT5C, SGPP1, CTDSPL2, PTPRQ, MTMR6, DUSP11, PTPDC1, PLPP7, SGPP2, MTMR14, INPPL1, PMPCA, INPP5F, ASB12, NT5M, PLPP6, SACM1L, MDP1, PI4K2B, PI4KB, PI4K2A, PI4KA, PIK3C2A, PIK3C2B, PIK3C2G, PIK3R5, INPP4A, INPP4B, TPTE2, PTEN, PIP5K1B, PIP5K1A, PIP5KL1, PIP5K1C, SYNJ2, OCRL, INPP5E, SYNJ1, INPP5B, PIP4P2, PIP4P1, PIP4K2A, PIP4K2C, PIP4K2B, PIK3CA, PIK3R1, PIK3CB, PIK3R2, PIK3CG, PIK3R3, HCST, PIK3CD, PIK3R6, INPP5A, INPP5K, INPP5J, INPP1, ITPKC, ITPKA, ITPKB, MINPP1, INPP5D, ITPK1, IPMK, IPPK, IP6K2, PPIP5K2, IP6K3, PPIP5K1, IP6K1, NUDT10, NUDT4, NUDT11, NUDT3